1386087.3 (emmamglass/PATHGENN): Valine, leucine and isoleucine degradation
Organism: Neisseria meningitidis LNP21362
12 reactions and 6 genes.
The model file names no subsystems; reactions are grouped by the subsystem or pathway that their identifiers have in BiGG, VMH, KEGG or MetaCyc, so a group may be only a fragment of its pathway.
Gene identifiers with a prefix, such as sphz:E3D81_05400, appear to be sequence matches in KEGG and can belong to other species.

1. Isovaleryl-Coa Dehydrogenase, EC 1.3.8.4, 1.3.99.10, 1.3.99.3
   Isovaleryl-CoA + FAD <-> Dimethylacryloyl-CoA + FADH2  (cytosol)
   Genes: sphz:E3D81_05400 or pamn:JCM7685_2177

2. Enoyl-Coa Hydratase, 3-Hydroxyisovaleryl-Coa Forming, EC 4.2.1.17
   H2O + Dimethylacryloyl-CoA <-> 3-Hydroxyisovaleryl-CoA  (cytosol)
   Genes: dex:HWD60_13890

3. Valine Transaminase, EC 2.6.1.42, 2.6.1.6
   2-Oxoglutarate + L-Valine <-> L-Glutamate + 3-Methyl-2-oxobutanoate  (cytosol)
   Genes: nme:NMB0337

4. Isoleucine Transaminase, EC 2.6.1.42
   L-Isoleucine + 2-Oxoglutarate <-> 3MOP + L-Glutamate  (cytosol)
   Genes: nme:NMB0337

5. BRANCHED-CHAINAMINOTRANSFERLEU-RXN, EC 2.6.1.42, 2.6.1.6, 2.6.1.67
   L-Leucine + 2-Oxoglutarate <-> 4MOP + L-Glutamate  (cytosol)
   Genes: nme:NMB0337

6. 3-methyl-2-oxobutanoate dehydrogenase, 4-Methyl-2-oxopentanoate transforming, EC 1.2.4.4
   TPP + H+ + 4MOP <-> 3-Methyl-1-hydroxybutyl-TPP + CO2  (cytosol)
   Genes: phm:PSMK_10410

7. 3-methyl-2-oxobutanoate dehydrogenase, 3-Methyl-2-oxopentanoate transforming, EC 1.2.4.4
   TPP + H+ + 3MOP <-> 2-Methyl-1-hydroxybutyl-TPP + CO2  (cytosol)
   Genes: phm:PSMK_10410

8. 3-methyl-2-oxobutanoate dehydrogenase, EC 1.2.4.4
   TPP + H+ + 3-Methyl-2-oxobutanoate <-> CO2 + 2-Methyl-1-hydroxypropyl-TPP  (cytosol)
   Genes: phm:PSMK_10410

9. 3-methyl-2-oxobutanoate dehydrogenase, 2-Methyl-1-hydroxypropyl-ThPP transforming, EC 1.2.4.4
   2-Methyl-1-hydroxypropyl-TPP + Lipoamide <-> TPP + S-(2-Methylpropionyl)-dihydrolipoamide  (cytosol)
   Genes: phm:PSMK_10410

10. 3-Hydroxy-2-methylpropanoate:NAD+ oxidoreductase, EC 1.1.1.31, 1.1.1.35
   (2R)-3-hydroxy-2-methylpropanoate + NAD <-> (2S)-2-methyl-3-oxopropanoate + NADH + H+  (cytosol)
   Genes: nme:NMB1584

11. (S)-3-Hydroxyisobutyryl-CoA hydro-lyase, EC 4.2.1.17
   Methacrylyl-CoA + H2O <-> (S)-3-Hydroxyisobutyryl-CoA  (cytosol)
   Genes: dex:HWD60_13890

12. Unsaturated Acyl-Coa Hydratase, EC 4.2.1.17
   2-methyl-3-hydroxy-butyryl-CoA <-> Tiglyl-CoA + H2O  (cytosol)
   Genes: dex:HWD60_13890

Genes: sphz:E3D81_05400, pamn:JCM7685_2177, nme:NMB0337, nme:NMB1584, phm:PSMK_10410, dex:HWD60_13890